One subsystem of AGORA2 Shigella dysenteriae CDC 74 1112, a genome-scale metabolic model of Shigella dysenteriae CDC 74 1112, version 2.01: 71 reactions and 41 genes.

1. 2,3-Cyclic UMP 3-nucleotidohydrolase, EC 3.1.4.16
   2,3-cyclic UMP(1-) + H2O => 3-UMP(2-) + H+  (cytosol)
   Genes: SDB_RS12735

2. 2,3-Cyclic CMP 3-nucleotidohydrolase, EC 3.1.4.16
   2,3-Cyclic CMP + H2O => 3-cmp + H+  (cytosol)
   Genes: SDB_RS12735

3. 2,3-Cyclic AMP 3-nucleotidohydrolase, EC 3.1.4.16
   2,3-Cyclic AMP + H2O => 3-AMP(2-) + H+  (cytosol)
   Genes: SDB_RS12735

4. 2,3-Cyclic GMP 3-nucleotidohydrolase, EC 3.1.4.16
   2,3-Cyclic GMP + H2O => 3-GMP + H+  (cytosol)
   Genes: SDB_RS12735

5. Adenylate Kinase, EC 2.7.4.3
   AMP + ATP <=> 2 ADP  (cytosol)
   Genes: 941429.3.934_17.peg

6. adenylate kinase (Inorganic triphosphate), EC 2.7.4.3
   AMP + triphosphate(5-) <=> ADP + Diphosphate  (cytosol)
   Genes: SDB_RS15885

7. Adentylate Kinase (GTP), EC 2.7.4.10, 2.7.4.4
   AMP + GTP <=> ADP + GDP  (cytosol)
   Genes: 941429.3.934_17.peg

8. Adenylate Cyclase, EC 4.6.1.1
   ATP => 3,5-cyclic AMP(1-) + Diphosphate  (cytosol)
   Genes: (SDB_RS13525 or SDB_RS09175) or (SDB_RS09175 or SDB_RS13525)

9. ADPribose Diphosphatase, EC 3.6.1.13
   ADPribose + H2O => AMP + 2 H+ + alpha-D-Ribose 5-phosphate  (cytosol)
   Genes: SDB_RS14255

10. AMP nucleosidase, EC 3.2.2.4
   AMP + H2O => Adenine + alpha-D-Ribose 5-phosphate  (cytosol)
   Genes: SDB_RS07290

11. adenine deaminase, EC 3.5.4.2
   Adenine + H2O + H+ => Hypoxanthine + Ammonium  (cytosol)
   Genes: SDB_RS03915

12. Purine-Nucleoside Phosphorylase (Adenosine), EC 2.4.2.1
   Adenosine + phosphate <=> Adenine + alpha-D-Ribose 1-phosphate  (cytosol)
   Genes: SDB_RS17085

13. Purine-Nucleoside Phosphorylase (Xanthosine), EC 2.4.2.-, 2.4.2.1
   phosphate + xanthosine <=> alpha-D-Ribose 1-phosphate + Xanthine  (cytosol)
   Genes: SDB_RS17085

14. Ap4A hydrolase, EC 3.6.1.41
   P(1),P(4)-bis(5-adenosyl) tetraphosphate(4-) + H2O => 2 ADP + 2 H+  (cytosol)
   Genes: SDB_RS00820

15. 3, 5-Bisphosphate Nucleotidase, EC 3.1.3.7, 3.1.3.97
   H2O + adenosine 3,5-bismonophosphate(4-) => AMP + phosphate  (cytosol)
   Genes: SDB_RS12740

16. ATPcytidine 5-Phosphotransferase, EC 2.7.1.213, 2.7.1.48
   ATP + Cytidine => ADP + CMP + H+  (cytosol)
   Genes: SDB_RS00270

17. cytidine kinase (GTP), EC 2.7.1.213, 2.7.1.48
   Cytidine + GTP => CMP + GDP + H+  (cytosol)
   Genes: SDB_RS00270

18. Cytidylate Kinase (CMP), EC 2.7.4.14, 2.7.4.25
   ATP + CMP <=> ADP + CDP  (cytosol)
   Genes: SDB_RS02615

19. adenylate kinase (CTP)
   AMP + CTP <=> ADP + CDP  (cytosol)
   Genes: 941429.3.934_17.peg

20. Nucleoside-Diphosphate Kinase (ATP:CDP), EC 2.7.4.6
   ATP + CDP <=> ADP + CTP  (cytosol)
   Genes: SDB_RS09630

21. dCTP deaminase, EC 3.5.4.13
   CTP + H2O + H+ => Ammonium + UTP  (cytosol)
   Genes: SDB_RS00275

22. CTP Synthase (NH3), EC 6.3.4.2
   ATP + Ammonium + UTP => ADP + CTP + 2 H+ + phosphate  (cytosol)
   Genes: SDB_RS02440

23. ribonucleoside-triphosphate reductase (CTP), EC 1.17.4.2
   CTP + Reduced thioredoxin => dCTP + H2O + Oxidized thioredoxin  (cytosol)
   Genes: SDB_RS12835

24. adenylate kinase (dCTP)
   AMP + dCTP <=> ADP + dCDP  (cytosol)
   Genes: 941429.3.934_17.peg

25. Cytidylate Kinase (dCMP), EC 2.7.4.13, 2.7.4.14, 2.7.4.25
   ATP + dCMP <=> ADP + dCDP  (cytosol)
   Genes: SDB_RS02615

26. Nucleoside-Diphosphate Kinase (ATP:dCDP), EC 2.7.4.6
   ATP + dCDP <=> ADP + dCTP  (cytosol)
   Genes: SDB_RS09630

27. dCTP deaminase, EC 3.5.4.13
   dCTP + H2O + H+ => dUTP + Ammonium  (cytosol)
   Genes: SDB_RS00275

28. adenylate kinase (dUTP)
   AMP + dUTP <=> ADP + dUDP  (cytosol)
   Genes: 941429.3.934_17.peg

29. Nucleoside-Diphosphate Kinase (ATP:dUDP), EC 2.7.4.6
   ATP + dUDP <=> ADP + dUTP  (cytosol)
   Genes: SDB_RS09630

30. UTPcytidine 5-phosphotransferase, EC 2.7.1.48
   Cytidine + UTP => CMP + H+ + UDP  (cytosol)
   Genes: SDB_RS00270

31. Nucleoside-Diphosphate Kinase (ATP:UDP), EC 2.7.4.6
   ATP + UDP <=> ADP + UTP  (cytosol)
   Genes: 941429.3.2468_16.peg

32. ribonucleoside-triphosphate reductase (UTP), EC 1.17.4.2
   Reduced thioredoxin + UTP => dUTP + H2O + Oxidized thioredoxin  (cytosol)
   Genes: SDB_RS12835

33. Uridine triphosphate:AMP phosphotransferase, EC 2.7.4.10
   AMP + UTP <=> ADP + UDP  (cytosol)
   Genes: 941429.3.934_17.peg

34. Ribonucleoside-Diphosphate Reductase (CDP), EC 1.17.4.1
   CDP + Reduced thioredoxin => dCDP + H2O + Oxidized thioredoxin  (cytosol)
   Genes: SDB_RS09295 or (SDB_RS03135 and SDB_RS03125 and SDB_RS03130) or SDB_RS09290

35. Deoxyadenosine Deaminase, EC 3.5.4.4
   2-deoxyadenosine + H2O + H+ => Deoxyinosine + Ammonium  (cytosol)
   Genes: SDB_RS06110

36. Deoxyguanylate Kinase (dGMP:ATP), EC 2.7.4.12, 2.7.4.13, 2.7.4.8
   ATP + dGMP <=> ADP + dGDP  (cytosol)
   Genes: SDB_RS18925

37. adenylate kinase (dGTP)
   AMP + dGTP <=> ADP + dGDP  (cytosol)
   Genes: 941429.3.934_17.peg

38. Nucleoside-Diphosphate Kinase (ATP:dGDP), EC 2.7.4.6
   ATP + dGDP <=> ADP + dGTP  (cytosol)
   Genes: SDB_RS09630

39. Deoxyuridine Kinase (ATP:Deoxyuridine), EC 2.7.1.145, 2.7.1.21
   ATP + Deoxyuridine => ADP + dUMP + H+  (cytosol)
   Genes: SDB_RS17310

40. Thymidylate Synthase, EC 2.1.1.45
   dUMP + 5,10-Methylenetetrahydrofolate => 7,8-Dihydrofolate + dTMP  (cytosol)
   Genes: 941429.3.1108_20.peg

41. DTMP Kinase, EC 2.7.4.12, 2.7.4.13, 2.7.4.9
   ATP + dTMP => ADP + dTDP  (cytosol)
   Genes: SDB_RS06450

42. adenylate kinase (dTTP)
   AMP + dTTP <=> ADP + dTDP  (cytosol)
   Genes: 941429.3.934_17.peg

43. Nucleoside-Diphosphate Kinase (ATP:dTDP), EC 2.7.4.6
   ATP + dTDP <=> ADP + dTTP  (cytosol)
   Genes: SDB_RS09630

44. Deoxyuridine Phosphorylase, EC 2.4.2.1, 2.4.2.2, 2.4.2.3, 2.4.2.4
   Deoxyuridine + phosphate <=> 2-Deoxy-D-ribose 1-phosphate + uracil  (cytosol)
   Genes: SDB_RS17085

45. Guanosine ribohydrolase, EC 3.2.2.1
   Guanosine + H2O => Guanine + D-ribose  (cytosol)
   Genes: SDB_RS09140 or SDB_RS03040

46. guanosine kinase, EC 2.7.1.73
   ATP + Guanosine => ADP + GMP + H+  (cytosol)
   Genes: SDB_RS15900

47. Guanylate Kinase (GMP:ATP), EC 2.7.4.8
   ATP + GMP <=> ADP + GDP  (cytosol)
   Genes: SDB_RS18925

48. guanylate kinase (GMPdATP), EC 2.7.4.8
   dATP + GMP <=> dADP + GDP  (cytosol)
   Genes: SDB_RS18925

49. adenylate kinase (dATP)
   AMP + dATP <=> ADP + dADP  (cytosol)
   Genes: 941429.3.934_17.peg

50. Nucleoside-Diphosphate Kinase (ATP:dADP), EC 2.7.4.6
   ATP + dADP <=> ADP + dATP  (cytosol)
   Genes: SDB_RS09630

51. ATP:AMP Phosphotransferase Ec:2.7.4.11
   ATP + dAMP(2-) <=> ADP + dADP  (cytosol)
   Genes: SDB_RS15885

52. GMP Reductase, EC 1.7.1.7
   GMP + 2 H+ + NADPH => IMP + NADP+ + Ammonium  (cytosol)
   Genes: 941429.3.4671.peg

53. Adenylosuccinate Synthase, EC 6.3.4.4
   L-aspartate + GTP + IMP => N6-(1,2-Dicarboxyethyl)-AMP + GDP + 2 H+ + phosphate  (cytosol)
   Genes: 941429.3.3842.peg

54. IMP Dehydrogenase, EC 1.1.1.205
   H2O + IMP + NAD+ => H+ + NADH + Xanthosine 5-phosphate  (cytosol)
   Genes: 941429.3.2457_19.peg

55. GMP Synthase, EC 6.3.5.2
   ATP + L-glutamine + H2O + Xanthosine 5-phosphate => AMP + L-glutamate + GMP + 2 H+ + Diphosphate  (cytosol)
   Genes: 941429.3.2458_17.peg

56. guanosine-5-triphosphate,3-diphosphate diphosphatase, EC 3.6.1.40
   Guanosine 3-diphosphate 5-triphosphate + H2O => H+ + phosphate + Guanosine 3,5-bis(diphosphate)  (cytosol)
   Genes: SDB_RS13665

57. guanosine-3,5-bis(diphosphate) 3-diphosphatase, EC 3.1.7.2
   H2O + Guanosine 3,5-bis(diphosphate) => GDP + Diphosphate  (cytosol)
   Genes: SDB_RS18915 or SDB_RS02460

58. Inosine hydrolase, EC 3.2.2.8
   H2O + Inosine => Hypoxanthine + D-ribose  (cytosol)
   Genes: SDB_RS09140 or SDB_RS03040

59. Nucleoside-Diphosphate Kinase (ATP:GDP), EC 2.7.4.6
   ATP + GDP <=> ADP + GTP  (cytosol)
   Genes: SDB_RS09630

60. Ribonucleoside-Diphosphate Reductase (ADP), EC 1.17.4.1
   ADP + Reduced thioredoxin => dADP + H2O + Oxidized thioredoxin  (cytosol)
   Genes: SDB_RS09295 or (SDB_RS03130 and SDB_RS03135 and SDB_RS03125) or SDB_RS09290

61. Ribonucleoside-Diphosphate Reductase (GDP), EC 1.17.4.1
   GDP + Reduced thioredoxin => dGDP + H2O + Oxidized thioredoxin  (cytosol)
   Genes: SDB_RS09295 or (SDB_RS03130 and SDB_RS03135 and SDB_RS03125) or SDB_RS09290

62. Ribonucleoside-Diphosphate Reductase (UDP), EC 1.17.4.1
   Reduced thioredoxin + UDP => dUDP + H2O + Oxidized thioredoxin  (cytosol)
   Genes: SDB_RS09295 or (SDB_RS03135 and SDB_RS03125 and SDB_RS03130) or SDB_RS09290

63. ribonucleoside-triphosphate reductase (ATP), EC 1.17.4.2
   ATP + Reduced thioredoxin => dATP + H2O + Oxidized thioredoxin  (cytosol)
   Genes: SDB_RS12835

64. ribonucleoside-triphosphate reductase (GTP), EC 1.17.4.2
   GTP + Reduced thioredoxin => dGTP + H2O + Oxidized thioredoxin  (cytosol)
   Genes: SDB_RS12835

65. Sulfate Adenylyltransferase, EC 2.7.7.4
   ATP + H+ + sulfate => 5-adenylyl sulfate(2-) + Diphosphate  (cytosol)
   Genes: 941429.3.4060_10.peg or 941429.3.4061_9.peg

66. Adenylyl-Sulfate Kinase, EC 2.7.1.25
   5-adenylyl sulfate(2-) + ATP => ADP + H+ + Phosphoadenosine phosphosulfate  (cytosol)
   Genes: 941429.3.4062.peg

67. Thymidine Kinase (ATP:Thymidine), EC 2.7.1.145, 2.7.1.21
   ATP + Thymidine => ADP + dTMP + H+  (cytosol)
   Genes: SDB_RS17310

68. uridylate kinase (UMP), EC 2.7.4.22
   ATP + UMP => ADP + UDP  (cytosol)

69. Xanthosine hydrolase, EC 3.2.2.8
   H2O + xanthosine => D-ribose + Xanthine  (cytosol)
   Genes: SDB_RS03040 or SDB_RS09140

70. ITPcytidine 5-phosphotransferase, EC 2.7.4.14
   Cytidine + ITP(3-) => CMP + H+ + IDP(3-)  (cytosol)
   Genes: SDB_RS02615

71. Nucleoside-Diphosphate Kinase (ATP:IDP), EC 2.7.4.6
   ATP + IDP(3-) <=> ADP + ITP(3-)  (cytosol)
   Genes: SDB_RS09630

Genes: SDB_RS12735, SDB_RS03915, 941429.3.934_17.peg, SDB_RS15885, SDB_RS13525, SDB_RS09175, SDB_RS14255, 941429.3.4062.peg, 941429.3.3842.peg, SDB_RS07290, SDB_RS00820, SDB_RS12740, SDB_RS02440, SDB_RS00270, SDB_RS02615, SDB_RS06110, SDB_RS00275, SDB_RS18925, SDB_RS06450, SDB_RS17310, SDB_RS17085, 941429.3.4671.peg, 941429.3.2458_17.peg, SDB_RS09140, SDB_RS03040, SDB_RS15900, SDB_RS13665, 941429.3.2457_19.peg, SDB_RS09630, 941429.3.2468_16.peg, SDB_RS18915, SDB_RS02460, SDB_RS09295, SDB_RS03130, SDB_RS03135, SDB_RS03125, SDB_RS09290, SDB_RS12835, 941429.3.4060_10.peg, 941429.3.4061_9.peg, 941429.3.1108_20.peg

Subsystem: Nucleotide interconversion